One subsystem of Path2Models BMID000000140924, a genome-scale metabolic model of Thermoanaerobacter italicus (strain DSM 9252 / Ab9): 1 reaction and 2 genes.
The model assigns no subsystems; reactions are grouped by the KEGG pathway of their KEGG reaction, so a group may be only a fragment of its pathway. Arrows are two-way because the pipeline did not curate directions.

- glycerone phosphate ⇌ D-glyceraldehyde 3-phosphate in the intracellular. D-glyceraldehyde-3-phosphate aldose-ketose-isomerase (EC 5.3.1.1), encoded by Thit_1553 or MetaCyc_GHTM_1607_MONOMER. KEGG R01015.

Genes: Thit_1553, MetaCyc_GHTM_1607_MONOMER

Subsystem: Inositol phosphate metabolism